Heme synthesis in Salmonella enterica subsp enterica serovar Agona str 42 E 09
Subsystem of AGORA2 Salmonella enterica subsp enterica serovar Agona str 42 E 09, a genome-scale metabolic model of Salmonella enterica subsp enterica serovar Agona str 42 E 09, version 2.01. It holds 9 reactions and 11 genes.

reaction | equation | compartment | EC | gene rule | PMID
FCLTc: Ferrochelatase, Cytosol | Fe2+ + Protoporphyrin → 2 H+ + Protoheme | cytosol | - | SA42_RS10440 | -
HEMEOS: Heme O synthase | Farnesyl diphosphate + H2O + Protoheme → Heme O + Diphosphate | cytosol | 2.5.1.- | SA42_RS21380 | -
G1SAT: glutamate-1-semialdehyde aminotransferase | L-Glutamate 1-semialdehyde ⇌ 5-Amino-4-oxopentanoate | cytosol | 5.4.3.8 | SA42_RS21750 | -
PPBNGS: Porphobilinogen Synthase | 2 5-Amino-4-oxopentanoate → 2 H2O + H+ + Porphobilinogen | cytosol | 4.2.1.24 | SA42_RS28835 | -
HMBS: Hydroxymethylbilane Synthase | H2O + 4 Porphobilinogen → Hydroxymethylbilane + 4 Ammonium | cytosol | 2.5.1.61, 4.3.1.8 | SA42_RS20370 | -
UPP3S: Uroporphyrinogen-Iii Synthase | Hydroxymethylbilane → H2O + Uroporphyrinogen III | cytosol | 4.2.1.75 | (WP_000025495.1 or SA42_RS20365) or (WP_000107078.1 or SA42_RS28845) | -
UPPDC1: Uroporphyrinogen Decarboxylase (Uroporphyrinogen Iii) | 4 H+ + Uroporphyrinogen III → 4 CO2 + Coproporphyrinogen III | cytosol | 4.1.1.37 | SA42_RS28635 | -
CPPPGO: Coproporphyrinogen Oxidase (O2 Required) | Coproporphyrinogen III + 2 H+ + O2 → 2 CO2 + 2 H2O + Protoporphyrinogen IX | cytosol | 1.3.3.3 | SA42_RS22715 | -
UPPDC2b: uroporphyrinogen decarboxylase (uroporphyrinogen I) | UroporphyrinogenI + 4 H+ → 4 CO2 + Coproporphyrinogen I | cytosol | 4.1.1.37 | SA42_RS28635 | -

Genes: SA42_RS22715, SA42_RS10440, SA42_RS21750, SA42_RS21380, SA42_RS20370, SA42_RS28835, WP_000025495.1, SA42_RS20365, WP_000107078.1, SA42_RS28845, SA42_RS28635